One subsystem of AGORA2 Streptococcus agalactiae CCUG 44074, a genome-scale metabolic model of Streptococcus agalactiae CCUG 44074, version 2.01: 13 reactions and 15 genes.

reaction | equation | compartment | EC | gene rule | PMID
3,4-Dihydroxy-2-butanone-4-phosphate synthase | D-ribulose 5-phosphate(2-) -> 3,4-dihydroxy-2-butanone 4-phosphate + Formate + H+ | cytosol | 4.1.99.12 | 1105262.3.864_6.peg | -
riboflavin synthase | 4-(1-D-Ribitylamino)-5-aminouracil + 3,4-dihydroxy-2-butanone 4-phosphate -> 6,7-Dimethyl-8-(1-D-ribityl)lumazine + 2 H2O + phosphate | cytosol | 2.5.1.9 | 1105262.3.863_8.peg | -
riboflavin synthase | 2 6,7-Dimethyl-8-(1-D-ribityl)lumazine -> 4-(1-D-Ribitylamino)-5-aminouracil + Riboflavin | cytosol | 2.5.1.9 | 1105262.3.865_10.peg | -
Riboflavin Kinase | ATP + Riboflavin -> ADP + FMN + H+ | cytosol | 2.7.1.26 | 1105262.3.644_19_17.peg | -
FMN Adenylyltransferase | ATP + FMN + H+ -> FAD + Diphosphate | cytosol | 2.7.7.2 | 1105262.3.644_19_17.peg | -
FMN reductase | FMN + H+ + NADH -> Reduced FMN + NAD+ | cytosol | 1.5.1.29 | QOR44_RS05410 or QOR44_RS05405 | -
diaminohydroxyphosphoribosylaminopryrimidine deaminase (25drapp) | 2,5-Diamino-6-(ribosylamino)-4-(3H)-pyrimidinone 5-phosphate + H2O + H+ -> 5-Amino-6-(5-phosphoribosylamino)uracil + Ammonium | cytosol | 3.5.4.26 | 1105262.3.866_2_5.peg | -
5-amino-6-(5-phosphoribosylamino)uracil reductase | 5-Amino-6-(5-phosphoribosylamino)uracil + H+ + NADPH -> 5-Amino-6-(5-phosphoribitylamino)uracil + NADP+ | cytosol | 1.1.1.193 | 1105262.3.866_2_5.peg | -
pyrimidine phosphatase | 5-Amino-6-(5-phosphoribitylamino)uracil + H2O -> 4-(1-D-Ribitylamino)-5-aminouracil + phosphate | cytosol | 3.1.3.- | - | -
GTP cyclohydrolase II | GTP + 3 H2O -> 2,5-Diamino-6-hydroxy-4-(5-phosphoribosylamino)-pyrimidine + Formate + 2 H+ + Diphosphate | cytosol | 3.5.4.25 | 1105262.3.864_6.peg | -
diaminohydroxyphosphoribosylaminopyrimidine deaminase | 2,5-Diamino-6-hydroxy-4-(5-phosphoribosylamino)-pyrimidine + H2O + H+ -> 5-Amino-6-(5-phosphoribosylamino)uracil + Ammonium | cytosol | 3.5.4.26 | SAG0069_RS116310 and SAG0069_RS116310 | -
GTP diphosphokinase | ATP + GTP -> AMP + Guanosine 3-diphosphate 5-triphosphate + H+ | cytosol | 2.7.6.5 | SAG0069_RS111935 or (SAG0069_RS120010 or WP_000449636.1 or QOR44_RS09180 or WP_000061344.1 or SAG0069_RS117815) | -
5-Nucleotidase (dTMP) | H2O + NMN -> phosphate + N-Ribosylnicotinamide | cytosol | 3.1.3.35, 3.1.3.5, 3.1.3.89 | SAG0069_RS119990 | -

Subsystem: Vitamin B2 metabolism